Path2Models BMID000000141873: Citrate cycle (TCA cycle)
Organism: Staphylococcus aureus subsp. aureus M013
25 reactions and 27 genes.
The model assigns no subsystems; reactions are grouped by the KEGG pathway of their KEGG reaction, so a group may be only a fragment of its pathway. Arrows are two-way because the pipeline did not curate directions.

1. oxalosuccinate carboxy-lyase (2-oxoglutarate-forming) (MNXR5404_i), EC 1.1.1.41, 1.1.1.42, 4.1.1.-
   H(+) + oxalatosuccinate(3-) <=> CO(2) + 2-oxoglutarate  (intracellular)
   Genes: M013TW_1707

2. 2-oxoglutarate:ferredoxin oxidoreductase (decarboxylating) (MNXR3972_i), EC 1.2.7.3
   2 H(+) + CO(2) + 2 reduced ferredoxin + succinyl-CoA(5-) <=> CoA + 2 oxidized ferredoxin + 2-oxoglutarate  (intracellular)
   Genes: M013TW_1231 or M013TW_1232 or M013TW_1028 or M013TW_1357 or M013TW_1358 or M013TW_1534

3. R00621 (MNXR59171_i), EC 1.2.4.2
   2 H(+) + 2-oxoglutarate + Thiamine diphosphate <=> CO(2) + 3-Carboxy-1-hydroxypropyl-ThPP  (intracellular)
   Genes: M013TW_1358 or M013TW_1028 or M013TW_1231 or M013TW_1232 or M013TW_1357 or M013TW_1534

4. R03316 (MNXR59473_i), EC 1.2.4.2
   [Dihydrolipoyllysine-residue succinyltransferase] S-succinyldihydrolipoyllysine + Thiamine diphosphate <=> 3-Carboxy-1-hydroxypropyl-ThPP + Enzyme N6-(lipoyl)lysine  (intracellular)
   Genes: M013TW_1358 or M013TW_1028 or M013TW_1231 or M013TW_1232 or M013TW_1357 or M013TW_1534

5. R03270 (MNXR59470_i), EC 1.2.4.1
   H(+) + [Dihydrolipoyllysine-residue acetyltransferase] S-acetyldihydrolipoyllysine + Thiamine diphosphate <=> 2-Hydroxyethyl-ThPP + Enzyme N6-(lipoyl)lysine  (intracellular)
   Genes: M013TW_1025 or M013TW_1026 or M013TW_1027 or M013TW_1028 or M013TW_1534

6. pyruvate:thiamin diphosphate acetaldehydetransferase (decarboxylating) (MNXR59103_i), EC 1.2.4.1, 2.2.1.6, 4.1.1.1
   H(+) + H(+) + pyruvate + Thiamine diphosphate <=> CO(2) + 2-Hydroxyethyl-ThPP  (intracellular)
   Genes: M013TW_1025 or M013TW_1026 or M013TW_2007 or M013TW_2008 or M013TW_2174 or M013TW_1027 or M013TW_1028 or M013TW_1534

7. ATP:oxaloacetate carboxy-lyase (transphosphorylating;phosphoenolpyruvate-forming) (MNXR4383_i), EC 4.1.1.49
   CO(2) + ADP + phosphoenolpyruvate <=> ATP + oxaloacetate  (intracellular)
   Genes: M013TW_1801

8. acetyl-CoA:oxaloacetate C-acetyltransferase (thioester-hydrolysing) (MNXR1298_i), EC 2.3.3.1, 2.3.3.3, 4.1.3.7
   H2O + acetyl-CoA(4-) + oxaloacetate <=> H(+) + CoA + citrate  (intracellular)
   Genes: M013TW_1708

9. citrate hydro-lyase (cis-aconitate-forming) (MNXR443_i), EC 4.2.1.3, 4.2.1.4
   H2O + cis-aconitate(3-) <=> citrate  (intracellular)
   Genes: M013TW_1297

10. acetyl-CoA:oxaloacetate C-acetyltransferase [(pro-S)-carboxymethyl-forming, ADP-phosphorylating] (MNXR389_i), EC 2.3.3.8, 4.1.3.6
   CoA + citrate + ATP <=> acetyl-CoA(4-) + oxaloacetate + ADP + phosphate  (intracellular)
   Genes: M013TW_1708

11. acetyl-CoA:enzyme N6-(dihydrolipoyl)lysine S-acetyltransferase (MNXR15075_i), EC 2.3.1.12
   dihydrolipoylprotein + acetyl-CoA(4-) <=> CoA + [Dihydrolipoyllysine-residue acetyltransferase] S-acetyldihydrolipoyllysine  (intracellular)
   Genes: M013TW_1027 or M013TW_1025 or M013TW_1026 or M013TW_1028 or M013TW_1534

12. pyruvate:ferredoxin 2-oxidoreductase (CoA-acetylating) (MNXR56605_i), EC 1.2.7.-, 1.2.7.1
   H(+) + CO(2) + reduced ferredoxin + acetyl-CoA(4-) <=> CoA + oxidized ferredoxin + pyruvate  (intracellular)
   Genes: M013TW_0205 or M013TW_1025 or M013TW_1026 or M013TW_1027 or M013TW_1028 or M013TW_1534

13. Pyruvate:carbon-dioxide ligase (ADP-forming) (MNXR4112_i), EC 6.4.1.1
   pyruvate + ATP + bicarbonate <=> H(+) + oxaloacetate + ADP + phosphate  (intracellular)
   Genes: M013TW_1046

14. GTP:oxaloacetate carboxy-lyase (adding GTP;phosphoenolpyruvate-forming) (MNXR55831_i), EC 4.1.1.32
   H(+) + oxaloacetate + GTP <=> CO(2) + GDP(2-) + phosphoenolpyruvate  (intracellular)
   Genes: M013TW_1801

15. ITP:oxaloacetate carboxy-lyase (adding ITP; phosphoenolpyruvate-forming) (MNXR57656_i), EC 4.1.1.32, 4.1.1.49
   H(+) + CO(2) + phosphoenolpyruvate + IDP <=> ITP(3-) + oxaloacetate  (intracellular)
   Genes: M013TW_1801

16. Succinate:CoA ligase (IDP-forming) (MNXR59181_i), EC 6.2.1.4
   H(+) + phosphate + IDP + succinyl-CoA(5-) <=> CoA + succinate(2-) + ITP(3-)  (intracellular)
   Genes: M013TW_1183 or M013TW_1184

17. Succinate:CoA ligase (ADP-forming) (MNXR4958_i), EC 6.2.1.4, 6.2.1.5
   ADP + phosphate + succinyl-CoA(5-) <=> CoA + succinate(2-) + ATP  (intracellular)
   Genes: M013TW_1183 or M013TW_1184

18. Succinate:CoA ligase (GDP-forming) (MNXR55927_i), EC 6.2.1.4
   H(+) + CoA + succinate(2-) + GTP <=> GDP(2-) + phosphate + succinyl-CoA(5-)  (intracellular)
   Genes: M013TW_1183 or M013TW_1184

19. succinyl-CoA:enzyme N6-(dihydrolipoyl)lysine S-succinyltransferase (MNXR15076_i), EC 2.3.1.61
   dihydrolipoylprotein + succinyl-CoA(5-) <=> CoA + [Dihydrolipoyllysine-residue succinyltransferase] S-succinyldihydrolipoyllysine  (intracellular)
   Genes: M013TW_1357 or M013TW_1028 or M013TW_1231 or M013TW_1232 or M013TW_1358 or M013TW_1534

20. Succinate:ubiquinone oxidoreductase (MNXR35686_i), EC 1.3.5.1
   succinate(2-) + Ubiquinone <=> Ubiquinol + fumarate(2-)  (intracellular)
   Genes: M013TW_1080 or M013TW_1081 or M013TW_1082

21. (S)-malate hydro-lyase (fumarate-forming) (MNXR2338_i), EC 4.2.1.2
   H2O + fumarate(2-) <=> (S)-malate  (intracellular)
   Genes: M013TW_1857

22. Isocitrate:NAD+ oxidoreductase (decarboxylating) (MNXR31728_i), EC 1.1.1.286, 1.1.1.41
   NAD(+) + isocitrate(3-) <=> NADH(2-) + CO(2) + 2-oxoglutarate  (intracellular)
   Genes: M013TW_1707

23. enzyme N6-(dihydrolipoyl)lysine:NAD+ oxidoreductase (MNXR60456_i), EC 1.8.1.4
   H(+) + NADH(2-) + Enzyme N6-(lipoyl)lysine <=> dihydrolipoylprotein + NAD(+)  (intracellular)
   Genes: M013TW_1028 or M013TW_1534 or M013TW_1231 or M013TW_1232 or M013TW_1357 or M013TW_1358 or M013TW_1531 or M013TW_1532 or M013TW_1533 or M013TW_1025 or M013TW_1026 or M013TW_1027

24. Isocitrate:NADP+ oxidoreductase (MNXR35657_i), EC 1.1.1.42
   H(+) + oxalatosuccinate(3-) + NADPH <=> NADP(+) + isocitrate(3-)  (intracellular)
   Genes: M013TW_1707

25. isocitrate hydro-lyase (cis-aconitate-forming) (MNXR30609_i), EC 4.2.1.3
   H2O + cis-aconitate(3-) <=> isocitrate(3-)  (intracellular)
   Genes: M013TW_1297